model_lp12 (SystemsBioinformatics/pub-data): Glutathione metabolism
Organism: Lactiplantibacillus plantarum WCFS1
13 reactions and 14 genes.

reaction | equation | compartment | EC | gene rule | PMID
R02736 (beta-D-Glucose6-phosphate+NADP+<=>D-Glucono-1,5-lactone6-phosphate+NADPH+H+) | beta-D-Glucose 6-phosphate + NADP+ <=> D-Glucono-1,5-lactone 6-phosphate + NADPH + H+ | C 00001 | - | lp_2681 | -
R00899 (Cys-Gly+H2O<=>L-Cysteine+Glycine) | Cys-Gly + H2O <=> L-Cysteine + Glycine | C 00001 | - | lp_1574 | -
R04951 (R-S-Cysteinylglycine+H2O<=>S-SubstitutedL-cysteine+Glycine) | R-S-Cysteinylglycine + H2O <=> Glycine + S-Substituted L-cysteine | C 00001 | - | lp_1574 | -
R00497 (ATP+gamma-L-Glutamyl-L-cysteine+Glycine<=>ADP+Orthophosphate+Glutathione) | Glycine + gamma-L-Glutamyl-L-cysteine + ATP <=> Glutathione + ADP + Orthophosphate | C 00001 | - | lp_2336 | -
R00115 (2Glutathione+NADP+<=>Glutathionedisulfide+NADPH+H+) | 2 Glutathione + NADP+ <=> Glutathione disulfide + NADPH + H+ | C 00001 | - | lp_1822 or lp_3267 or lp_0369 or lp_1253 | -
R00894 (ATP+L-Glutamate+L-Cysteine<=>ADP+Orthophosphate+gamma-L-Glutamyl-L-cysteine) | L-Cysteine + L-Glutamate + ATP <=> ADP + gamma-L-Glutamyl-L-cysteine + Orthophosphate | C 00001 | - | lp_2336 or lp_2324 | -
R01528 (6-Phospho-D-gluconate+NADP+<=>D-Ribulose5-phosphate+CO2+NADPH+H+) | 6-Phospho-D-gluconate + NADP+ <=> D-Ribulose 5-phosphate + CO2 + NADPH + H+ | C 00001 | - | lp_1541 or lp_1251 | -
R08358 (Trypanothione+Dehydroascorbate<=>Trypanothionedisulfide+Ascorbate) | Dehydroascorbate + Trypanothione <=> Ascorbate + Trypanothione disulfide | C 00001 | - | - | -
R08362 (Trypanothione+ROOH<=>Trypanothionedisulfide+H2O+ROH) | Trypanothione + ROOH <=> Trypanothione disulfide + ROH + H2O | C 00001 | - | lp_2323 | -
R08361 (Trypanothione+Tryparedoxindisulfide<=>Trypanothionedisulfide+Tryparedoxin) | Trypanothione + Tryparedoxin disulfide <=> Trypanothione disulfide + Tryparedoxin | C 00001 | - | - | -
R08364 (2'-Deoxyribonucleosidediphosphate+Trypanothionedisulfide+H2O<=>Ribonucleosidediphosphate+Trypanothione) | Trypanothione disulfide + 2''-Deoxyribonucleoside diphosphate + H2O <=> Trypanothione + Ribonucleoside diphosphate | C 00001 | - | lp_0693 or lp_0692 or lp_0694 | -
R08363 (2'-Deoxyribonucleosidediphosphate+Tryparedoxindisulfide+H2O<=>Ribonucleosidediphosphate+Tryparedoxin) | Tryparedoxin disulfide + 2''-Deoxyribonucleoside diphosphate + H2O <=> Ribonucleoside diphosphate + Tryparedoxin | C 00001 | - | lp_0692 or lp_0694 or lp_0693 | -
R08360 (Tryparedoxin+ROOH<=>Tryparedoxindisulfide+H2O+ROH) | ROOH + Tryparedoxin <=> Tryparedoxin disulfide + ROH + H2O | C 00001 | - | lp_2323 | -